Reactions with no subsystem in Komagataella phaffii GS115 (part 110 of 128)
Subsystem of modelPP_Inulinase (edkerk/pcSecYeastSpecies), a genome-scale metabolic model of Komagataella phaffii GS115. It holds 18092 reactions and 849 genes.

16175. r_PAS_chr4_0974_peptide_translation
   1546 H2O + 773 ATP + 773 GTP + 12 L-Tyrosyl-tRNA(Tyr) + 37 L-Alanyl-tRNA(Ala) + 15 L-Arginyl-tRNA(Arg) + 16 L-Asparaginyl-tRNA(Asn) + L-Cysteinyl-tRNA(Cys) + 17 L-Glutaminyl-tRNA(Gln) + 25 Glycyl-tRNA(Gly) + 11 L-Histidyl-tRNA(His) + 21 L-Isoleucyl-tRNA(Ile) + 41 L-Leucyl-tRNA(Leu) + 28 L-Lysine-tRNA (Lys) + 5 L-Methionyl-tRNA (Met) + 13 L-Phenylalanyl-tRNA(Phe) + 21 L-Prolyl-tRNA(Pro) + 30 L-Seryl-tRNA(Ser) + 15 L-Threonyl-tRNA(Thr) + 7 L-Tryptophanyl-tRNA(Trp) + 28 L-Valyl-tRNA(Val) + 28 L-Aspartyl-tRNA(Asp) + 15 L-Glutamyl-tRNA(Glu) → 1546 H+ + 1546 Phosphate + 773 ADP + 773 GDP + 12 tRNA(Tyr) + 37 tRNA(Ala) + 15 tRNA(Arg) + 16 tRNA(Asn) + tRNA(Cys) + 17 tRNA(Gln) + 25 tRNA(Gly) + 11 tRNA(His) + 21 tRNA(Ile) + 41 tRNA(Leu) + 28 tRNA(Lys) + 5 tRNA(Met) + 13 tRNA(Phe) + 21 tRNA(Pro) + 30 tRNA(Ser) + 15 tRNA(Thr) + 7 tRNA(Trp) + 28 tRNA(Val) + 28 tRNA(Asp) + 15 tRNA (Glu) + PAS_chr4_0974_peptide  (cytoplasm)

16176. r_PAS_chr4_0988_peptide_translation
   1174 H2O + 587 ATP + 587 GTP + 13 L-Tyrosyl-tRNA(Tyr) + 30 L-Alanyl-tRNA(Ala) + 9 L-Arginyl-tRNA(Arg) + 23 L-Asparaginyl-tRNA(Asn) + 6 L-Cysteinyl-tRNA(Cys) + 7 L-Glutaminyl-tRNA(Gln) + 21 Glycyl-tRNA(Gly) + 3 L-Histidyl-tRNA(His) + 21 L-Isoleucyl-tRNA(Ile) + 19 L-Leucyl-tRNA(Leu) + 15 L-Lysine-tRNA (Lys) + 5 L-Methionyl-tRNA (Met) + 9 L-Phenylalanyl-tRNA(Phe) + 11 L-Prolyl-tRNA(Pro) + 29 L-Seryl-tRNA(Ser) + 14 L-Threonyl-tRNA(Thr) + 5 L-Tryptophanyl-tRNA(Trp) + 25 L-Valyl-tRNA(Val) + 14 L-Aspartyl-tRNA(Asp) + 14 L-Glutamyl-tRNA(Glu) → 1174 H+ + 1174 Phosphate + 587 ADP + 587 GDP + 13 tRNA(Tyr) + 30 tRNA(Ala) + 9 tRNA(Arg) + 23 tRNA(Asn) + 6 tRNA(Cys) + 7 tRNA(Gln) + 21 tRNA(Gly) + 3 tRNA(His) + 21 tRNA(Ile) + 19 tRNA(Leu) + 15 tRNA(Lys) + 5 tRNA(Met) + 9 tRNA(Phe) + 11 tRNA(Pro) + 29 tRNA(Ser) + 14 tRNA(Thr) + 5 tRNA(Trp) + 25 tRNA(Val) + 14 tRNA(Asp) + 14 tRNA (Glu) + PAS_chr4_0988_peptide  (cytoplasm)

16177. r_PAS_chr4_0990_peptide_translation
   1830 H2O + 915 ATP + 915 GTP + 13 L-Tyrosyl-tRNA(Tyr) + 24 L-Alanyl-tRNA(Ala) + 8 L-Arginyl-tRNA(Arg) + 36 L-Asparaginyl-tRNA(Asn) + L-Cysteinyl-tRNA(Cys) + 15 L-Glutaminyl-tRNA(Gln) + 9 Glycyl-tRNA(Gly) + 8 L-Histidyl-tRNA(His) + 26 L-Isoleucyl-tRNA(Ile) + 80 L-Leucyl-tRNA(Leu) + 43 L-Lysine-tRNA (Lys) + 3 L-Methionyl-tRNA (Met) + 15 L-Phenylalanyl-tRNA(Phe) + 12 L-Prolyl-tRNA(Pro) + 31 L-Seryl-tRNA(Ser) + 26 L-Threonyl-tRNA(Thr) + 8 L-Tryptophanyl-tRNA(Trp) + 37 L-Valyl-tRNA(Val) + 31 L-Aspartyl-tRNA(Asp) + 31 L-Glutamyl-tRNA(Glu) → 1830 H+ + 1830 Phosphate + 915 ADP + 915 GDP + 13 tRNA(Tyr) + 24 tRNA(Ala) + 8 tRNA(Arg) + 36 tRNA(Asn) + tRNA(Cys) + 15 tRNA(Gln) + 9 tRNA(Gly) + 8 tRNA(His) + 26 tRNA(Ile) + 80 tRNA(Leu) + 43 tRNA(Lys) + 3 tRNA(Met) + 15 tRNA(Phe) + 12 tRNA(Pro) + 31 tRNA(Ser) + 26 tRNA(Thr) + 8 tRNA(Trp) + 37 tRNA(Val) + 31 tRNA(Asp) + 31 tRNA (Glu) + PAS_chr4_0990_peptide  (cytoplasm)

16178. r_PAS_chr4_0994_peptide_translation
   2306 H2O + 1153 ATP + 1153 GTP + 18 L-Tyrosyl-tRNA(Tyr) + 30 L-Alanyl-tRNA(Ala) + 28 L-Arginyl-tRNA(Arg) + 21 L-Asparaginyl-tRNA(Asn) + 9 L-Cysteinyl-tRNA(Cys) + 19 L-Glutaminyl-tRNA(Gln) + 48 Glycyl-tRNA(Gly) + 20 L-Histidyl-tRNA(His) + 36 L-Isoleucyl-tRNA(Ile) + 60 L-Leucyl-tRNA(Leu) + 32 L-Lysine-tRNA (Lys) + 14 L-Methionyl-tRNA (Met) + 15 L-Phenylalanyl-tRNA(Phe) + 21 L-Prolyl-tRNA(Pro) + 47 L-Seryl-tRNA(Ser) + 28 L-Threonyl-tRNA(Thr) + 6 L-Tryptophanyl-tRNA(Trp) + 49 L-Valyl-tRNA(Val) + 33 L-Aspartyl-tRNA(Asp) + 42 L-Glutamyl-tRNA(Glu) → 2306 H+ + 2306 Phosphate + 1153 ADP + 1153 GDP + 18 tRNA(Tyr) + 30 tRNA(Ala) + 28 tRNA(Arg) + 21 tRNA(Asn) + 9 tRNA(Cys) + 19 tRNA(Gln) + 48 tRNA(Gly) + 20 tRNA(His) + 36 tRNA(Ile) + 60 tRNA(Leu) + 32 tRNA(Lys) + 14 tRNA(Met) + 15 tRNA(Phe) + 21 tRNA(Pro) + 47 tRNA(Ser) + 28 tRNA(Thr) + 6 tRNA(Trp) + 49 tRNA(Val) + 33 tRNA(Asp) + 42 tRNA (Glu) + PAS_chr4_0994_peptide  (cytoplasm)

16179. r_PAS_chr4_0996_peptide_translation
   722 H2O + 361 ATP + 361 GTP + 7 L-Tyrosyl-tRNA(Tyr) + 11 L-Alanyl-tRNA(Ala) + 6 L-Arginyl-tRNA(Arg) + 6 L-Asparaginyl-tRNA(Asn) + 2 L-Cysteinyl-tRNA(Cys) + 6 L-Glutaminyl-tRNA(Gln) + 14 Glycyl-tRNA(Gly) + 5 L-Histidyl-tRNA(His) + 15 L-Isoleucyl-tRNA(Ile) + 12 L-Leucyl-tRNA(Leu) + 14 L-Lysine-tRNA (Lys) + 4 L-Methionyl-tRNA (Met) + 9 L-Phenylalanyl-tRNA(Phe) + 12 L-Prolyl-tRNA(Pro) + 8 L-Seryl-tRNA(Ser) + 10 L-Threonyl-tRNA(Thr) + 2 L-Tryptophanyl-tRNA(Trp) + 13 L-Valyl-tRNA(Val) + 11 L-Aspartyl-tRNA(Asp) + 13 L-Glutamyl-tRNA(Glu) → 722 H+ + 722 Phosphate + 361 ADP + 361 GDP + 7 tRNA(Tyr) + 11 tRNA(Ala) + 6 tRNA(Arg) + 6 tRNA(Asn) + 2 tRNA(Cys) + 6 tRNA(Gln) + 14 tRNA(Gly) + 5 tRNA(His) + 15 tRNA(Ile) + 12 tRNA(Leu) + 14 tRNA(Lys) + 4 tRNA(Met) + 9 tRNA(Phe) + 12 tRNA(Pro) + 8 tRNA(Ser) + 10 tRNA(Thr) + 2 tRNA(Trp) + 13 tRNA(Val) + 11 tRNA(Asp) + 13 tRNA (Glu) + PAS_chr4_0996_peptide  (cytoplasm)

16180. sec_Sgt2_Get4_Get5_complex_formation
   PAS_chr1-4_0113_folding + PAS_chr3_0280_folding + PAS_chr2-1_0076_folding → sec_Sgt2_Get4_Get5_complex  (cytoplasm)

16181. sec_Sec12p_Sar1p_Sec23p_Sec24p_Emp24p_Erp1p_Erp2p_Erv25p_Bos1p_Bet1p_complex_formation
   PAS_chr4_0606_folding [endoplasmic reticulum membrane] + PAS_chr1-1_0180_folding [cytoplasm] + PAS_chr4_0600_folding [cytoplasm] + PAS_chr3_0614_folding [cytoplasm] + PAS_chr2-1_0633_folding [endoplasmic reticulum membrane] + PAS_chr2-1_0564_folding [endoplasmic reticulum membrane] + PAS_chr3_0685_folding [endoplasmic reticulum membrane] + PAS_chr3_1259_folding [endoplasmic reticulum membrane] + PAS_chr1-3_0161_folding [endoplasmic reticulum membrane] + PAS_chr2-2_0453_folding [Golgi membrane] → sec_Sec12p_Sar1p_Sec23p_Sec24p_Emp24p_Erp1p_Erp2p_Erv25p_Bos1p_Bet1p_complex [endoplasmic reticulum membrane]

16182. sec_Sec12p_Sar1p_Shl23p_Lst1p_Emp24p_Erp1p_Erp2p_Erv25p_Bos1p_Bet1p_complex_formation
   PAS_chr4_0606_folding [endoplasmic reticulum membrane] + PAS_chr1-1_0180_folding [cytoplasm] + PAS_chr2-1_0633_folding [endoplasmic reticulum membrane] + PAS_chr2-1_0564_folding [endoplasmic reticulum membrane] + PAS_chr3_0685_folding [endoplasmic reticulum membrane] + PAS_chr3_1259_folding [endoplasmic reticulum membrane] + PAS_chr1-3_0161_folding [endoplasmic reticulum membrane] + PAS_chr2-2_0453_folding [Golgi membrane] + PAS_chr1-1_0048_folding [cytoplasm] + PAS_chr4_0484_folding [cytoplasm] → sec_Sec12p_Sar1p_Shl23p_Lst1p_Emp24p_Erp1p_Erp2p_Erv25p_Bos1p_Bet1p_complex [endoplasmic reticulum membrane]

16183. AT250_GQ_6805290 signal peptide recognition (AT250_GQ_6805290_co_translation_TC_sec_SRPC_complex)
   AT250_GQ_6805290_peptide → AT250_GQ_6805290_translocate_1  (cytoplasm)

16184. AT250_GQ_6805290 signal peptide recognition (AT250_GQ_6805290_co_translation_TC_sec_SRC_complex)
   AT250_GQ_6805290_translocate_1 → AT250_GQ_6805290_translocate_2  (cytoplasm)

16185. Biding of AT250_GQ_6805290-SRPC-SRC to the translocator SEC61C SRCPC and SRC dissociation (AT250_GQ_6805290_co_translation_TC_sec_SEC61C_complex)
   2 H2O + 2 GTP + AT250_GQ_6805290_translocate_2 → H+ + 2 Phosphate + 2 GDP + AT250_GQ_6805290_translocate_3  (cytoplasm)

16186. Biding of AT250_GQ_6805290-SRPC-SRC to the translocator SEC61C alternative SRCPC and SRC dissociation (AT250_GQ_6805290_co_translation_TC_sec_SSH1C_complex)
   2 H2O + 2 GTP + AT250_GQ_6805290_translocate_2 → H+ + 2 Phosphate + 2 GDP + AT250_GQ_6805290_translocate_3  (cytoplasm)

16187. AT250_GQ_6805290_ERNG_NG_OSTC_complex ER N-glycosylation (AT250_GQ_6805290_ERNG_NG_sec_OSTC_complex)
   8 (Glc)3(GlcNAc)2(Man)9(PP-Dol)1 + AT250_GQ_6805290 → 8 Dolichyl phosphate + AT250_GQ_6805290_G3M9  (endoplasmic reticulum)

16188. AT250_GQ_6805290_ERNG_FLI_NG_Cwh41p_complex ER Glycan trimming I (AT250_GQ_6805290_ERNG_FLI_NG_sec_Cwh41p_complex)
   8 H2O + AT250_GQ_6805290_G3M9 → 8 D-Glucose + AT250_GQ_6805290_G2M9  (endoplasmic reticulum)

16189. AT250_GQ_6805290_ERNG_FLII_NG_Rot2p_complex ER Glycan trimming II (AT250_GQ_6805290_ERNG_FLII_NG_sec_Rot2p_complex)
   8 H2O + AT250_GQ_6805290_G2M9 → 8 D-Glucose + AT250_GQ_6805290_G1M9  (endoplasmic reticulum)

16190. AT250_GQ_6805290_ERNG_FLIII_NG_Rot2p_complex ER Glycan trimming III (AT250_GQ_6805290_ERNG_FLIII_NG_sec_Rot2p_complex)
   8 H2O + AT250_GQ_6805290_G1M9 → 8 D-Glucose + AT250_GQ_6805290_M9  (endoplasmic reticulum)

16191. AT250_GQ_6805290_ERNG_FLIV_NG_Mns1p_complex ER demanosylation I (AT250_GQ_6805290_ERNG_FLIV_NG_sec_Mns1p_complex)
   8 H2O + AT250_GQ_6805290_M9 → 8 D-Mannose + AT250_GQ_6805290_M8  (endoplasmic reticulum)

16192. AT250_GQ_6805290_M8_COPII_TransM_ERGL1B_sec_Sec12p_Sar1p_Sec23p_Sec24p_Bet1p_Bos1p_complex Pre budding complex forming for soluble proteins (AT250_GQ_6805290_COPII_TransM_ERGL1B_sec_Sec12p_Sar1p_Sec23p_Sec24p_Bet1p_Bos1p_complex)
   H2O + GTP + AT250_GQ_6805290_M8 → Phosphate + H+ + GDP + AT250_GQ_6805290_M8_COP_coated  (endoplasmic reticulum)

16193. AT250_GQ_6805290_M8_COPII_TransM_ERGL1B_sec_Sec12p_Sar1p_Shl23p_Lst1p_Bet1p_Bos1p_complex Pre budding complex forming for soluble proteins (AT250_GQ_6805290_COPII_TransM_ERGL1B_sec_Sec12p_Sar1p_Shl23p_Lst1p_Bet1p_Bos1p_complex)
   H2O + GTP + AT250_GQ_6805290_M8 → Phosphate + H+ + GDP + AT250_GQ_6805290_M8_COP_coated  (endoplasmic reticulum)

16194. AT250 GQ 6805290 M9 ERAD misfold sec Kar2p complex (AT250_GQ_6805290_misfold_ERAD_sec_Kar2p_complex)
   21 ATP + 21 H2O + AT250_GQ_6805290_M9 → 21 ADP + 21 Phosphate + 21 H+ + AT250_GQ_6805290_M9_misf  (endoplasmic reticulum)

16195. AT250 GQ 6805290 M9 ERAD2B (AT250_GQ_6805290_ERAD2B)
   AT250_GQ_6805290_M9_misf → AT250_GQ_6805290_M9_misf_G1  (endoplasmic reticulum)

16196. AT250_GQ_6805290_M9_ER demanosylation_s_ERAD3A_sec_Mns1p_complex (AT250_GQ_6805290_ERAD3A_sec_Mns1p_complex)
   8 H2O + AT250_GQ_6805290_M9_misf_G1 → 8 D-Mannose + AT250_GQ_6805290_M9_misf_G2  (endoplasmic reticulum)

16197. AT250_GQ_6805290_M9_ERNG_FL_NG_Htm1p_Pdi1P complex ER demanosylation (AT250_GQ_6805290_ERAD4A_sec_Mnl1p_Pdi1p_complex)
   8 H2O + AT250_GQ_6805290_M9_misf_G2 → 8 D-Mannose + AT250_GQ_6805290_M9_misf_G3  (endoplasmic reticulum)

16198. AT250 GQ 6805290 M9 GPImisfoldII (AT250_GQ_6805290_ERAD5B)
   AT250_GQ_6805290_M9_misf_G3 → AT250_GQ_6805290_M9_misf_G4  (endoplasmic reticulum)

16199. AT250 GQ 6805290 M9 sec Ubc6p Ubc7p Hrd1p Hrd3p Der1p complex (AT250_GQ_6805290_ERADM_sec_Ubc6p_Ubc7p_Hrd1p_Hrd3p_Der1p_complex)
   AT250_GQ_6805290_M9_misf_G4 → AT250_GQ_6805290_M9_misf_G5  (endoplasmic reticulum)

16200. AT250 GQ 6805290 M9 ERADM2 sec Ubc6p Ubc7p Doa10p complex (AT250_GQ_6805290_ERADM2_sec_Ubc6p_Ubc7p_Doa10p_complex)
   AT250_GQ_6805290_M9_misf_G4 → AT250_GQ_6805290_M9_misf_G5  (endoplasmic reticulum)

16201. AT250 GQ 6805290 M9 cycle accumulation (AT250_GQ_6805290_cycle_accumulation)
   AT250_GQ_6805290_M9_misf → AT250_GQ_6805290_M9_misf2  (endoplasmic reticulum)

16202. AT250 GQ 6805290 M9 cycle accumulation sec acc kar2p complex (AT250_GQ_6805290_cycle_accumulation_sec_acc_Kar2p_complex)
   210 ATP + 210 H2O + AT250_GQ_6805290_M9_misf2 → 210 ADP + 210 Phosphate + 210 H+ + AT250_GQ_6805290_M9_misfolding_acc  (endoplasmic reticulum)

16203. PAS_FragB_0027_Post_translation_PSTA_sec_RAC_complex
   PAS_FragB_0027_peptide → PAS_FragB_0027_translocate_1  (cytoplasm)

16204. PAS_FragB_0027_Post_translation_PSTA_sec_Ssa1_Ydj1_Snl1_complex
   H2O + ATP + PAS_FragB_0027_translocate_1 → H+ + Phosphate + ADP + PAS_FragB_0027_translocate_2  (cytoplasm)

16205. PAS_FragB_0027_Post_translation_PSTA_sec_SEC61SEC63C_complex
   PAS_FragB_0027_translocate_2 → PAS_FragB_0027_translocate_3  (cytoplasm)

16206. PAS_FragB_0027_ERNG_NG_OSTC_complex ER N-glycosylation (PAS_FragB_0027_ERNG_NG_sec_OSTC_complex)
   (Glc)3(GlcNAc)2(Man)9(PP-Dol)1 + PAS_FragB_0027 → Dolichyl phosphate + PAS_FragB_0027_G3M9  (endoplasmic reticulum)

16207. PAS_FragB_0027_ERNG_FLI_NG_Cwh41p_complex ER Glycan trimming I (PAS_FragB_0027_ERNG_FLI_NG_sec_Cwh41p_complex)
   H2O + PAS_FragB_0027_G3M9 → D-Glucose + PAS_FragB_0027_G2M9  (endoplasmic reticulum)

16208. PAS_FragB_0027_ERNG_FLII_NG_Rot2p_complex ER Glycan trimming II (PAS_FragB_0027_ERNG_FLII_NG_sec_Rot2p_complex)
   H2O + PAS_FragB_0027_G2M9 → D-Glucose + PAS_FragB_0027_G1M9  (endoplasmic reticulum)

16209. PAS_FragB_0027_ERNG_FLIII_NG_Rot2p_complex ER Glycan trimming III (PAS_FragB_0027_ERNG_FLIII_NG_sec_Rot2p_complex)
   H2O + PAS_FragB_0027_G1M9 → D-Glucose + PAS_FragB_0027_M9  (endoplasmic reticulum)

16210. PAS_FragB_0027_ERNG_FLIV_NG_Mns1p_complex ER demanosylation I (PAS_FragB_0027_ERNG_FLIV_NG_sec_Mns1p_complex)
   H2O + PAS_FragB_0027_M9 → D-Mannose + PAS_FragB_0027_M8  (endoplasmic reticulum)

16211. PAS_FragB_0027_M8_s_COPII_normal_ERGL1A_sec_Sec12p_Sar1p_Sec23p_Sec24p_Erv29p_Bet1p_Bos1p_complex Pre budding complex forming for soluble proteins (PAS_FragB_0027_COPII_normal_ERGL1A_sec_Sec12p_Sar1p_Sec23p_Sec24p_Erv29p_Bet1p_Bos1p_complex)
   H2O + GTP + PAS_FragB_0027_M8 → Phosphate + H+ + GDP + PAS_FragB_0027_M8_COP_coated  (endoplasmic reticulum)

16212. PAS_FragB_0027_M8_s_COPII_normal_ERGL1A_sec_Sec12p_Sar1p_Shl23p_Lst1p_Erv29p_Bet1p_Bos1p_complex Pre budding complex forming for soluble proteins (PAS_FragB_0027_COPII_normal_ERGL1A_sec_Sec12p_Sar1p_Shl23p_Lst1p_Erv29p_Bet1p_Bos1p_complex)
   H2O + GTP + PAS_FragB_0027_M8 → Phosphate + H+ + GDP + PAS_FragB_0027_M8_COP_coated  (endoplasmic reticulum)

16213. PAS FragB 0027 M9 ERAD misfold sec Kar2p complex (PAS_FragB_0027_misfold_ERAD_sec_Kar2p_complex)
   23 ATP + 23 H2O + PAS_FragB_0027_M9 → 23 ADP + 23 Phosphate + 23 H+ + PAS_FragB_0027_M9_misf  (endoplasmic reticulum)

16214. PAS FragB 0027 M9 ERAD2B (PAS_FragB_0027_ERAD2B)
   PAS_FragB_0027_M9_misf → PAS_FragB_0027_M9_misf_G1  (endoplasmic reticulum)

16215. PAS_FragB_0027_M9_ER demanosylation_s_ERAD3A_sec_Mns1p_complex (PAS_FragB_0027_ERAD3A_sec_Mns1p_complex)
   H2O + PAS_FragB_0027_M9_misf_G1 → D-Mannose + PAS_FragB_0027_M9_misf_G2  (endoplasmic reticulum)

16216. PAS_FragB_0027_M9_ERNG_FL_NG_Htm1p_Pdi1P complex ER demanosylation (PAS_FragB_0027_ERAD4A_sec_Mnl1p_Pdi1p_complex)
   H2O + PAS_FragB_0027_M9_misf_G2 → D-Mannose + PAS_FragB_0027_M9_misf_G3  (endoplasmic reticulum)

16217. PAS FragB 0027 M9 GPImisfoldII (PAS_FragB_0027_ERAD5B)
   PAS_FragB_0027_M9_misf_G3 → PAS_FragB_0027_M9_misf_G4  (endoplasmic reticulum)

16218. PAS_FragB_0027_M9_Survaliancecplx formation of misfoled protein_Yos9p_Hrd3p_Hrd1p_Usa1p_Der1p (PAS_FragB_0027_ERADL_sec_Ubc6p_Ubc7p_Yos9p_Hrd1p_Hrd3p_Der1p_Usa1p_complex)
   PAS_FragB_0027_M9_misf_G4 → PAS_FragB_0027_M9_misf_G5  (endoplasmic reticulum)

16219. PAS FragB 0027 M9 cycle accumulation (PAS_FragB_0027_cycle_accumulation)
   PAS_FragB_0027_M9_misf → PAS_FragB_0027_M9_misf2  (endoplasmic reticulum)

16220. PAS FragB 0027 M9 cycle accumulation sec acc kar2p complex (PAS_FragB_0027_cycle_accumulation_sec_acc_Kar2p_complex)
   230 ATP + 230 H2O + PAS_FragB_0027_M9_misf2 → 230 ADP + 230 Phosphate + 230 H+ + PAS_FragB_0027_M9_misfolding_acc  (endoplasmic reticulum)

16221. PAS_FragB_0049 folding into c (PAS_FragB_0049_folding_c)
   PAS_FragB_0049_peptide → PAS_FragB_0049_folding  (cytoplasm)

16222. PAS_FragB_0049 Misfolding (PAS_FragB_0049_misfold_c)
   PAS_FragB_0049_folding → PAS_FragB_0049_misfolding  (cytoplasm)

16223. PAS_FragB_0049 Misfolding (PAS_FragB_0049_degradation_misfolding_c)
   PAS_FragB_0049_misfolding → PAS_FragB_0049_subunit  (cytoplasm)

16224. r_PAS_FragB_0049_subunit_degradation
   971 H2O + 971 ATP + PAS_FragB_0049_subunit → 971 H+ + 971 Phosphate + 50 L-Glutamine + 50 L-Glutamate + 971 ADP + 12 L-Methionine + 82 L-Serine + 41 L-Alanine + 47 L-Aspartate + 25 Glycine + 35 L-Asparagine + 33 L-Arginine + 4 L-Tryptophan + 17 L-Phenylalanine + 39 L-Lysine + 35 L-Tyrosine + 37 L-Threonine + 9 L-Cysteine + 51 L-Leucine + 25 L-Histidine + 39 L-Valine + 76 L-Proline + 41 L-Isoleucine  (cytoplasm)

16225. PAS_FragB_0071_Post_translation_PSTA_sec_RAC_complex
   PAS_FragB_0071_peptide → PAS_FragB_0071_translocate_1  (cytoplasm)

16226. PAS_FragB_0071_Post_translation_PSTA_sec_Ssa1_Ydj1_Snl1_complex
   H2O + ATP + PAS_FragB_0071_translocate_1 → H+ + Phosphate + ADP + PAS_FragB_0071_translocate_2  (cytoplasm)

16227. PAS_FragB_0071_Post_translation_PSTA_sec_SEC61SEC63C_complex
   PAS_FragB_0071_translocate_2 → PAS_FragB_0071_translocate_3  (cytoplasm)

16228. PAS_chr1-1_0011_Post_translation_PSTA_sec_RAC_complex
   PAS_chr1-1_0011_peptide → PAS_chr1-1_0011_translocate_1  (cytoplasm)

16229. PAS_chr1-1_0011_Post_translation_PSTA_sec_Ssa1_Ydj1_Snl1_complex
   H2O + ATP + PAS_chr1-1_0011_translocate_1 → H+ + Phosphate + ADP + PAS_chr1-1_0011_translocate_2  (cytoplasm)

16230. PAS_chr1-1_0011_Post_translation_PSTA_sec_SEC61SEC63C_complex
   PAS_chr1-1_0011_translocate_2 → PAS_chr1-1_0011_translocate_3  (cytoplasm)

16231. PAS_chr1-1_0023_Post_translation_PSTA_sec_RAC_complex
   PAS_chr1-1_0023_peptide → PAS_chr1-1_0023_translocate_1  (cytoplasm)

16232. PAS_chr1-1_0023_Post_translation_PSTA_sec_Ssa1_Ydj1_Snl1_complex
   H2O + ATP + PAS_chr1-1_0023_translocate_1 → H+ + Phosphate + ADP + PAS_chr1-1_0023_translocate_2  (cytoplasm)

16233. PAS_chr1-1_0023_Post_translation_PSTA_sec_SEC61SEC63C_complex
   PAS_chr1-1_0023_translocate_2 → PAS_chr1-1_0023_translocate_3  (cytoplasm)

16234. PAS_chr1-1_0035_Post_translation_PSTA_sec_RAC_complex
   PAS_chr1-1_0035_peptide → PAS_chr1-1_0035_translocate_1  (cytoplasm)

16235. PAS_chr1-1_0035_Post_translation_PSTA_sec_Ssa1_Ydj1_Snl1_complex
   H2O + ATP + PAS_chr1-1_0035_translocate_1 → H+ + Phosphate + ADP + PAS_chr1-1_0035_translocate_2  (cytoplasm)

16236. PAS_chr1-1_0035_Post_translation_PSTA_sec_SEC61SEC63C_complex
   PAS_chr1-1_0035_translocate_2 → PAS_chr1-1_0035_translocate_3  (cytoplasm)

16237. PAS_chr1-1_0036 folding into c (PAS_chr1-1_0036_folding_c)
   PAS_chr1-1_0036_peptide → PAS_chr1-1_0036_folding  (cytoplasm)

16238. PAS_chr1-1_0036 Misfolding (PAS_chr1-1_0036_misfold_c)
   PAS_chr1-1_0036_folding → PAS_chr1-1_0036_misfolding  (cytoplasm)

16239. PAS_chr1-1_0036 Misfolding (PAS_chr1-1_0036_degradation_misfolding_c)
   PAS_chr1-1_0036_misfolding → PAS_chr1-1_0036_subunit  (cytoplasm)

16240. r_PAS_chr1-1_0036_subunit_degradation
   690 H2O + 690 ATP + PAS_chr1-1_0036_subunit → 690 H+ + 690 Phosphate + 18 L-Glutamine + 50 L-Glutamate + 690 ADP + 3 L-Methionine + 38 L-Serine + 47 L-Alanine + 33 L-Aspartate + 36 Glycine + 22 L-Asparagine + 21 L-Arginine + 23 L-Phenylalanine + 35 L-Lysine + 12 L-Tyrosine + 35 L-Threonine + 2 L-Cysteine + 44 L-Leucine + 8 L-Histidine + 46 L-Valine + 19 L-Proline + 40 L-Isoleucine  (cytoplasm)

16241. PAS_chr1-1_0048 folding into c (PAS_chr1-1_0048_folding_c)
   PAS_chr1-1_0048_peptide → PAS_chr1-1_0048_folding  (cytoplasm)

16242. PAS_chr1-1_0048 Misfolding (PAS_chr1-1_0048_misfold_c)
   PAS_chr1-1_0048_folding → PAS_chr1-1_0048_misfolding  (cytoplasm)

16243. PAS_chr1-1_0048 Misfolding (PAS_chr1-1_0048_degradation_misfolding_c)
   PAS_chr1-1_0048_misfolding → PAS_chr1-1_0048_subunit  (cytoplasm)

16244. r_PAS_chr1-1_0048_subunit_degradation
   967 H2O + 967 ATP + PAS_chr1-1_0048_subunit → 967 H+ + 967 Phosphate + 47 L-Glutamine + 42 L-Glutamate + 967 ADP + 16 L-Methionine + 61 L-Serine + 52 L-Alanine + 40 L-Aspartate + 39 Glycine + 24 L-Asparagine + 33 L-Arginine + 5 L-Tryptophan + 43 L-Phenylalanine + 41 L-Lysine + 26 L-Tyrosine + 45 L-Threonine + 15 L-Cysteine + 80 L-Leucine + 15 L-Histidine + 44 L-Valine + 30 L-Proline + 47 L-Isoleucine  (cytoplasm)

16245. PAS_chr1-1_0084_Post_translation_PSTA_sec_RAC_complex
   PAS_chr1-1_0084_peptide → PAS_chr1-1_0084_translocate_1  (cytoplasm)

16246. PAS_chr1-1_0084_Post_translation_PSTA_sec_Ssa1_Ydj1_Snl1_complex
   H2O + ATP + PAS_chr1-1_0084_translocate_1 → H+ + Phosphate + ADP + PAS_chr1-1_0084_translocate_2  (cytoplasm)

16247. PAS_chr1-1_0084_Post_translation_PSTA_sec_SEC61SEC63C_complex
   PAS_chr1-1_0084_translocate_2 → PAS_chr1-1_0084_translocate_3  (cytoplasm)

16248. PAS_chr1-1_0084_OG_EROG_Pmt2p_Pmt5p_Pmt1p_Pmt6p_Pmt4p_complex ER O-glycosylation (PAS_chr1-1_0084_OG_EROG_sec_Pmt2p_Pmt5p_Pmt1p_Pmt6p_Pmt4p_complex)
   2 Dolichyl phosphate D-mannose + PAS_chr1-1_0084 → 2 Dolichyl phosphate + PAS_chr1-1_0084_OG_M1  (endoplasmic reticulum)

16249. PAS chr1-1 0084 OG M1 ERAD misfold sec Kar2p complex (PAS_chr1-1_0084_misfold_ERAD_sec_Kar2p_complex)
   13 ATP + 13 H2O + PAS_chr1-1_0084_OG_M1 → 13 ADP + 13 Phosphate + 13 H+ + PAS_chr1-1_0084_OG_M1_misf  (endoplasmic reticulum)

16250. PAS chr1-1 0084 OG M1 ERAD2B (PAS_chr1-1_0084_ERAD2B)
   PAS_chr1-1_0084_OG_M1_misf → PAS_chr1-1_0084_OG_M1_misf_G1  (endoplasmic reticulum)

16251. PAS_chr1-1_0084_OG_M1_ER no real function3 (PAS_chr1-1_0084_ERAD3B)
   PAS_chr1-1_0084_OG_M1_misf_G1 → PAS_chr1-1_0084_OG_M1_misf_G2  (endoplasmic reticulum)

16252. PAS_chr1-1_0084_OG_M1_ER no real function4 (PAS_chr1-1_0084_ERAD4B)
   PAS_chr1-1_0084_OG_M1_misf_G2 → PAS_chr1-1_0084_OG_M1_misf_G3  (endoplasmic reticulum)

16253. PAS chr1-1 0084 OG M1 GPImisfoldII (PAS_chr1-1_0084_ERAD5B)
   PAS_chr1-1_0084_OG_M1_misf_G3 → PAS_chr1-1_0084_OG_M1_misf_G4  (endoplasmic reticulum)

16254. PAS chr1-1 0084 OG M1 sec Ubc6p Ubc7p Hrd1p Hrd3p Der1p complex (PAS_chr1-1_0084_ERADM_sec_Ubc6p_Ubc7p_Hrd1p_Hrd3p_Der1p_complex)
   PAS_chr1-1_0084_OG_M1_misf_G4 → PAS_chr1-1_0084_OG_M1_misf_G5  (endoplasmic reticulum)

16255. PAS chr1-1 0084 OG M1 ERADM2 sec Ubc6p Ubc7p Doa10p complex (PAS_chr1-1_0084_ERADM2_sec_Ubc6p_Ubc7p_Doa10p_complex)
   PAS_chr1-1_0084_OG_M1_misf_G4 → PAS_chr1-1_0084_OG_M1_misf_G5  (endoplasmic reticulum)

16256. PAS chr1-1 0084 OG M1 cycle accumulation (PAS_chr1-1_0084_cycle_accumulation)
   PAS_chr1-1_0084_OG_M1_misf → PAS_chr1-1_0084_OG_M1_misf2  (endoplasmic reticulum)

16257. PAS chr1-1 0084 OG M1 cycle accumulation sec acc kar2p complex (PAS_chr1-1_0084_cycle_accumulation_sec_acc_Kar2p_complex)
   130 ATP + 130 H2O + PAS_chr1-1_0084_OG_M1_misf2 → 130 ADP + 130 Phosphate + 130 H+ + PAS_chr1-1_0084_OG_M1_misfolding_acc  (endoplasmic reticulum)

16258. PAS_chr1-1_0084_OG_M1_COPII_TransM_ERGL1B_sec_Sec12p_Sar1p_Sec23p_Sec24p_Bet1p_Bos1p_complex Pre budding complex forming for soluble proteins (PAS_chr1-1_0084_COPII_TransM_ERGL1B_sec_Sec12p_Sar1p_Sec23p_Sec24p_Bet1p_Bos1p_complex)
   H2O + GTP + PAS_chr1-1_0084_OG_M1 → Phosphate + H+ + GDP + PAS_chr1-1_0084_OG_M1_COP_coated  (endoplasmic reticulum)

16259. PAS_chr1-1_0084_OG_M1_COPII_TransM_ERGL1B_sec_Sec12p_Sar1p_Shl23p_Lst1p_Bet1p_Bos1p_complex Pre budding complex forming for soluble proteins (PAS_chr1-1_0084_COPII_TransM_ERGL1B_sec_Sec12p_Sar1p_Shl23p_Lst1p_Bet1p_Bos1p_complex)
   H2O + GTP + PAS_chr1-1_0084_OG_M1 → Phosphate + H+ + GDP + PAS_chr1-1_0084_OG_M1_COP_coated  (endoplasmic reticulum)

16260. PAS_chr1-1_0123_Post_translation_PSTA_sec_RAC_complex
   PAS_chr1-1_0123_peptide → PAS_chr1-1_0123_translocate_1  (cytoplasm)

16261. PAS_chr1-1_0123_Post_translation_PSTA_sec_Ssa1_Ydj1_Snl1_complex
   H2O + ATP + PAS_chr1-1_0123_translocate_1 → H+ + Phosphate + ADP + PAS_chr1-1_0123_translocate_2  (cytoplasm)

16262. PAS_chr1-1_0123_Post_translation_PSTA_sec_SEC61SEC63C_complex
   PAS_chr1-1_0123_translocate_2 → PAS_chr1-1_0123_translocate_3  (cytoplasm)

16263. PAS_chr1-1_0123_OG_EROG_Pmt2p_Pmt5p_Pmt1p_Pmt6p_Pmt4p_complex ER O-glycosylation (PAS_chr1-1_0123_OG_EROG_sec_Pmt2p_Pmt5p_Pmt1p_Pmt6p_Pmt4p_complex)
   Dolichyl phosphate D-mannose + PAS_chr1-1_0123 → Dolichyl phosphate + PAS_chr1-1_0123_OG_M1  (endoplasmic reticulum)

16264. PAS_chr1-1_0123_OG_M1_ERNG_NG_OSTC_complex ER N-glycosylation (PAS_chr1-1_0123_ERNG_NG_sec_OSTC_complex)
   2 (Glc)3(GlcNAc)2(Man)9(PP-Dol)1 + PAS_chr1-1_0123_OG_M1 → 2 Dolichyl phosphate + PAS_chr1-1_0123_OG_M1_G3M9  (endoplasmic reticulum)

16265. PAS_chr1-1_0123_OG_M1_ERNG_FLI_NG_Cwh41p_complex ER Glycan trimming I (PAS_chr1-1_0123_ERNG_FLI_NG_sec_Cwh41p_complex)
   2 H2O + PAS_chr1-1_0123_OG_M1_G3M9 → 2 D-Glucose + PAS_chr1-1_0123_OG_M1_G2M9  (endoplasmic reticulum)

16266. PAS_chr1-1_0123_OG_M1_ERNG_FLII_NG_Rot2p_complex ER Glycan trimming II (PAS_chr1-1_0123_ERNG_FLII_NG_sec_Rot2p_complex)
   2 H2O + PAS_chr1-1_0123_OG_M1_G2M9 → 2 D-Glucose + PAS_chr1-1_0123_OG_M1_G1M9  (endoplasmic reticulum)

16267. PAS_chr1-1_0123_OG_M1_ERNG_FLIII_NG_Rot2p_complex ER Glycan trimming III (PAS_chr1-1_0123_ERNG_FLIII_NG_sec_Rot2p_complex)
   2 H2O + PAS_chr1-1_0123_OG_M1_G1M9 → 2 D-Glucose + PAS_chr1-1_0123_OG_M1_M9  (endoplasmic reticulum)

16268. PAS_chr1-1_0123_OG_M1_ERNG_FLIV_NG_Mns1p_complex ER demanosylation I (PAS_chr1-1_0123_ERNG_FLIV_NG_sec_Mns1p_complex)
   2 H2O + PAS_chr1-1_0123_OG_M1_M9 → 2 D-Mannose + PAS_chr1-1_0123_OG_M1_M8  (endoplasmic reticulum)

16269. PAS_chr1-1_0123_OG_M1_M8_COPII_TransM_ERGL1B_sec_Sec12p_Sar1p_Sec23p_Sec24p_Bet1p_Bos1p_complex Pre budding complex forming for soluble proteins (PAS_chr1-1_0123_COPII_TransM_ERGL1B_sec_Sec12p_Sar1p_Sec23p_Sec24p_Bet1p_Bos1p_complex)
   H2O + GTP + PAS_chr1-1_0123_OG_M1_M8 → Phosphate + H+ + GDP + PAS_chr1-1_0123_OG_M1_M8_COP_coated  (endoplasmic reticulum)

16270. PAS_chr1-1_0123_OG_M1_M8_COPII_TransM_ERGL1B_sec_Sec12p_Sar1p_Shl23p_Lst1p_Bet1p_Bos1p_complex Pre budding complex forming for soluble proteins (PAS_chr1-1_0123_COPII_TransM_ERGL1B_sec_Sec12p_Sar1p_Shl23p_Lst1p_Bet1p_Bos1p_complex)
   H2O + GTP + PAS_chr1-1_0123_OG_M1_M8 → Phosphate + H+ + GDP + PAS_chr1-1_0123_OG_M1_M8_COP_coated  (endoplasmic reticulum)

16271. PAS chr1-1 0123 OG M1 M9 ERAD misfold sec Kar2p complex (PAS_chr1-1_0123_misfold_ERAD_sec_Kar2p_complex)
   24 ATP + 24 H2O + PAS_chr1-1_0123_OG_M1_M9 → 24 ADP + 24 Phosphate + 24 H+ + PAS_chr1-1_0123_OG_M1_M9_misf  (endoplasmic reticulum)

16272. PAS chr1-1 0123 OG M1 M9 ERAD2B (PAS_chr1-1_0123_ERAD2B)
   PAS_chr1-1_0123_OG_M1_M9_misf → PAS_chr1-1_0123_OG_M1_M9_misf_G1  (endoplasmic reticulum)

16273. PAS_chr1-1_0123_OG_M1_M9_ER demanosylation_s_ERAD3A_sec_Mns1p_complex (PAS_chr1-1_0123_ERAD3A_sec_Mns1p_complex)
   2 H2O + PAS_chr1-1_0123_OG_M1_M9_misf_G1 → 2 D-Mannose + PAS_chr1-1_0123_OG_M1_M9_misf_G2  (endoplasmic reticulum)

16274. PAS_chr1-1_0123_OG_M1_M9_ERNG_FL_NG_Htm1p_Pdi1P complex ER demanosylation (PAS_chr1-1_0123_ERAD4A_sec_Mnl1p_Pdi1p_complex)
   2 H2O + PAS_chr1-1_0123_OG_M1_M9_misf_G2 → 2 D-Mannose + PAS_chr1-1_0123_OG_M1_M9_misf_G3  (endoplasmic reticulum)

16275. PAS chr1-1 0123 OG M1 M9 GPImisfoldII (PAS_chr1-1_0123_ERAD5B)
   PAS_chr1-1_0123_OG_M1_M9_misf_G3 → PAS_chr1-1_0123_OG_M1_M9_misf_G4  (endoplasmic reticulum)

16276. PAS chr1-1 0123 OG M1 M9 sec Ubc6p Ubc7p Hrd1p Hrd3p Der1p complex (PAS_chr1-1_0123_ERADM_sec_Ubc6p_Ubc7p_Hrd1p_Hrd3p_Der1p_complex)
   PAS_chr1-1_0123_OG_M1_M9_misf_G4 → PAS_chr1-1_0123_OG_M1_M9_misf_G5  (endoplasmic reticulum)

16277. PAS chr1-1 0123 OG M1 M9 ERADM2 sec Ubc6p Ubc7p Doa10p complex (PAS_chr1-1_0123_ERADM2_sec_Ubc6p_Ubc7p_Doa10p_complex)
   PAS_chr1-1_0123_OG_M1_M9_misf_G4 → PAS_chr1-1_0123_OG_M1_M9_misf_G5  (endoplasmic reticulum)

16278. PAS chr1-1 0123 OG M1 M9 cycle accumulation (PAS_chr1-1_0123_cycle_accumulation)
   PAS_chr1-1_0123_OG_M1_M9_misf → PAS_chr1-1_0123_OG_M1_M9_misf2  (endoplasmic reticulum)

16279. PAS chr1-1 0123 OG M1 M9 cycle accumulation sec acc kar2p complex (PAS_chr1-1_0123_cycle_accumulation_sec_acc_Kar2p_complex)
   240 ATP + 240 H2O + PAS_chr1-1_0123_OG_M1_M9_misf2 → 240 ADP + 240 Phosphate + 240 H+ + PAS_chr1-1_0123_OG_M1_M9_misfolding_acc  (endoplasmic reticulum)

16280. PAS_chr1-1_0150 folding into c (PAS_chr1-1_0150_folding_c)
   PAS_chr1-1_0150_peptide → PAS_chr1-1_0150_folding  (cytoplasm)

16281. PAS_chr1-1_0150 Misfolding (PAS_chr1-1_0150_misfold_c)
   PAS_chr1-1_0150_folding → PAS_chr1-1_0150_misfolding  (cytoplasm)

16282. PAS_chr1-1_0150 Misfolding (PAS_chr1-1_0150_degradation_misfolding_c)
   PAS_chr1-1_0150_misfolding → PAS_chr1-1_0150_subunit  (cytoplasm)

16283. r_PAS_chr1-1_0150_subunit_degradation
   738 H2O + 738 ATP + PAS_chr1-1_0150_subunit → 738 H+ + 738 Phosphate + 27 L-Glutamine + 36 L-Glutamate + 738 ADP + 13 L-Methionine + 46 L-Serine + 14 L-Alanine + 35 L-Aspartate + 16 Glycine + 53 L-Asparagine + 16 L-Arginine + 3 L-Tryptophan + 26 L-Phenylalanine + 41 L-Lysine + 19 L-Tyrosine + 29 L-Threonine + 5 L-Cysteine + 80 L-Leucine + 12 L-Histidine + 36 L-Valine + 22 L-Proline + 40 L-Isoleucine  (cytoplasm)

16284. PAS_chr1-1_0180 folding into c (PAS_chr1-1_0180_folding_c)
   PAS_chr1-1_0180_peptide → PAS_chr1-1_0180_folding  (cytoplasm)

16285. PAS_chr1-1_0180 Misfolding (PAS_chr1-1_0180_misfold_c)
   PAS_chr1-1_0180_folding → PAS_chr1-1_0180_misfolding  (cytoplasm)

16286. PAS_chr1-1_0180 Misfolding (PAS_chr1-1_0180_degradation_misfolding_c)
   PAS_chr1-1_0180_misfolding → PAS_chr1-1_0180_subunit  (cytoplasm)

16287. r_PAS_chr1-1_0180_subunit_degradation
   247 H2O + 247 ATP + PAS_chr1-1_0180_subunit → 247 H+ + 247 Phosphate + 7 L-Glutamine + 15 L-Glutamate + 247 ADP + 4 L-Methionine + 9 L-Serine + 9 L-Alanine + 11 L-Aspartate + 14 Glycine + 7 L-Asparagine + 10 L-Arginine + 6 L-Tryptophan + 7 L-Phenylalanine + 11 L-Lysine + 5 L-Tyrosine + 12 L-Threonine + L-Cysteine + 29 L-Leucine + 5 L-Histidine + 15 L-Valine + 6 L-Proline + 8 L-Isoleucine  (cytoplasm)

16288. PAS_chr1-1_0181 folding into c (PAS_chr1-1_0181_folding_c)
   PAS_chr1-1_0181_peptide → PAS_chr1-1_0181_folding  (cytoplasm)

16289. PAS_chr1-1_0181 Misfolding (PAS_chr1-1_0181_misfold_c)
   PAS_chr1-1_0181_folding → PAS_chr1-1_0181_misfolding  (cytoplasm)

16290. PAS_chr1-1_0181 Misfolding (PAS_chr1-1_0181_degradation_misfolding_c)
   PAS_chr1-1_0181_misfolding → PAS_chr1-1_0181_subunit  (cytoplasm)

16291. r_PAS_chr1-1_0181_subunit_degradation
   1173 H2O + 1173 ATP + PAS_chr1-1_0181_subunit → 1173 H+ + 1173 Phosphate + 21 L-Glutamine + 68 L-Glutamate + 1173 ADP + 4 L-Methionine + 80 L-Serine + 74 L-Alanine + 70 L-Aspartate + 43 Glycine + 46 L-Asparagine + 24 L-Arginine + 19 L-Tryptophan + 39 L-Phenylalanine + 61 L-Lysine + 35 L-Tyrosine + 47 L-Threonine + 5 L-Cysteine + 85 L-Leucine + 18 L-Histidine + 86 L-Valine + 35 L-Proline + 44 L-Isoleucine  (cytoplasm)

16292. PAS_chr1-1_0237 signal peptide recognition (PAS_chr1-1_0237_co_translation_TC_sec_SRPC_complex)
   PAS_chr1-1_0237_peptide → PAS_chr1-1_0237_translocate_1  (cytoplasm)

16293. PAS_chr1-1_0237 signal peptide recognition (PAS_chr1-1_0237_co_translation_TC_sec_SRC_complex)
   PAS_chr1-1_0237_translocate_1 → PAS_chr1-1_0237_translocate_2  (cytoplasm)

16294. Biding of PAS_chr1-1_0237-SRPC-SRC to the translocator SEC61C SRCPC and SRC dissociation (PAS_chr1-1_0237_co_translation_TC_sec_SEC61C_complex)
   2 H2O + 2 GTP + PAS_chr1-1_0237_translocate_2 → H+ + 2 Phosphate + 2 GDP + PAS_chr1-1_0237_translocate_3  (cytoplasm)

16295. Biding of PAS_chr1-1_0237-SRPC-SRC to the translocator SEC61C alternative SRCPC and SRC dissociation (PAS_chr1-1_0237_co_translation_TC_sec_SSH1C_complex)
   2 H2O + 2 GTP + PAS_chr1-1_0237_translocate_2 → H+ + 2 Phosphate + 2 GDP + PAS_chr1-1_0237_translocate_3  (cytoplasm)

16296. PAS_chr1-1_0294 folding into c (PAS_chr1-1_0294_folding_c)
   PAS_chr1-1_0294_peptide → PAS_chr1-1_0294_folding  (cytoplasm)

16297. PAS_chr1-1_0294 Misfolding (PAS_chr1-1_0294_misfold_c)
   PAS_chr1-1_0294_folding → PAS_chr1-1_0294_misfolding  (cytoplasm)

16298. PAS_chr1-1_0294 Misfolding (PAS_chr1-1_0294_degradation_misfolding_c)
   PAS_chr1-1_0294_misfolding → PAS_chr1-1_0294_subunit  (cytoplasm)

16299. r_PAS_chr1-1_0294_subunit_degradation
   1567 H2O + 1567 ATP + PAS_chr1-1_0294_subunit → 1567 H+ + 1567 Phosphate + 61 L-Glutamine + 80 L-Glutamate + 1567 ADP + 14 L-Methionine + 81 L-Serine + 86 L-Alanine + 78 L-Aspartate + 61 Glycine + 53 L-Asparagine + 57 L-Arginine + 19 L-Tryptophan + 55 L-Phenylalanine + 82 L-Lysine + 41 L-Tyrosine + 72 L-Threonine + 13 L-Cysteine + 121 L-Leucine + 27 L-Histidine + 85 L-Valine + 42 L-Proline + 79 L-Isoleucine  (cytoplasm)

16300. PAS_chr1-1_0367 folding into c (PAS_chr1-1_0367_folding_c)
   PAS_chr1-1_0367_peptide → PAS_chr1-1_0367_folding  (cytoplasm)

16301. PAS_chr1-1_0367 Misfolding (PAS_chr1-1_0367_misfold_c)
   PAS_chr1-1_0367_folding → PAS_chr1-1_0367_misfolding  (cytoplasm)

16302. PAS_chr1-1_0367 Misfolding (PAS_chr1-1_0367_degradation_misfolding_c)
   PAS_chr1-1_0367_misfolding → PAS_chr1-1_0367_subunit  (cytoplasm)

16303. r_PAS_chr1-1_0367_subunit_degradation
   456 H2O + 456 ATP + PAS_chr1-1_0367_subunit → 456 H+ + 456 Phosphate + 18 L-Glutamine + 22 L-Glutamate + 456 ADP + 9 L-Methionine + 33 L-Serine + 15 L-Alanine + 18 L-Aspartate + 26 Glycine + 18 L-Asparagine + 10 L-Arginine + L-Tryptophan + 18 L-Phenylalanine + 31 L-Lysine + 10 L-Tyrosine + 23 L-Threonine + 4 L-Cysteine + 33 L-Leucine + 4 L-Histidine + 20 L-Valine + 23 L-Proline + 16 L-Isoleucine  (cytoplasm)

16304. PAS_chr1-1_0437_Post_translation_PSTA_sec_RAC_complex
   PAS_chr1-1_0437_peptide → PAS_chr1-1_0437_translocate_1  (cytoplasm)

16305. PAS_chr1-1_0437_Post_translation_PSTA_sec_Ssa1_Ydj1_Snl1_complex
   H2O + ATP + PAS_chr1-1_0437_translocate_1 → H+ + Phosphate + ADP + PAS_chr1-1_0437_translocate_2  (cytoplasm)

16306. PAS_chr1-1_0437_Post_translation_PSTA_sec_SEC61SEC63C_complex
   PAS_chr1-1_0437_translocate_2 → PAS_chr1-1_0437_translocate_3  (cytoplasm)

16307. PAS_chr1-1_0491_Post_translation_PSTA_sec_RAC_complex
   PAS_chr1-1_0491_peptide → PAS_chr1-1_0491_translocate_1  (cytoplasm)

16308. PAS_chr1-1_0491_Post_translation_PSTA_sec_Ssa1_Ydj1_Snl1_complex
   H2O + ATP + PAS_chr1-1_0491_translocate_1 → H+ + Phosphate + ADP + PAS_chr1-1_0491_translocate_2  (cytoplasm)

16309. PAS_chr1-1_0491_Post_translation_PSTA_sec_SEC61SEC63C_complex
   PAS_chr1-1_0491_translocate_2 → PAS_chr1-1_0491_translocate_3  (cytoplasm)

16310. PAS_chr1-1_0491_OG_EROG_Pmt2p_Pmt5p_Pmt1p_Pmt6p_Pmt4p_complex ER O-glycosylation (PAS_chr1-1_0491_OG_EROG_sec_Pmt2p_Pmt5p_Pmt1p_Pmt6p_Pmt4p_complex)
   Dolichyl phosphate D-mannose + PAS_chr1-1_0491 → Dolichyl phosphate + PAS_chr1-1_0491_OG_M1  (endoplasmic reticulum)

16311. PAS chr1-1 0491 OG M1 ERAD misfold sec Kar2p complex (PAS_chr1-1_0491_misfold_ERAD_sec_Kar2p_complex)
   3 ATP + 3 H2O + PAS_chr1-1_0491_OG_M1 → 3 ADP + 3 Phosphate + 3 H+ + PAS_chr1-1_0491_OG_M1_misf  (endoplasmic reticulum)

16312. PAS chr1-1 0491 OG M1 ERAD2B (PAS_chr1-1_0491_ERAD2B)
   PAS_chr1-1_0491_OG_M1_misf → PAS_chr1-1_0491_OG_M1_misf_G1  (endoplasmic reticulum)

16313. PAS_chr1-1_0491_OG_M1_ER no real function3 (PAS_chr1-1_0491_ERAD3B)
   PAS_chr1-1_0491_OG_M1_misf_G1 → PAS_chr1-1_0491_OG_M1_misf_G2  (endoplasmic reticulum)

16314. PAS_chr1-1_0491_OG_M1_ER no real function4 (PAS_chr1-1_0491_ERAD4B)
   PAS_chr1-1_0491_OG_M1_misf_G2 → PAS_chr1-1_0491_OG_M1_misf_G3  (endoplasmic reticulum)

16315. PAS chr1-1 0491 OG M1 GPImisfoldII (PAS_chr1-1_0491_ERAD5B)
   PAS_chr1-1_0491_OG_M1_misf_G3 → PAS_chr1-1_0491_OG_M1_misf_G4  (endoplasmic reticulum)

16316. PAS chr1-1 0491 OG M1 sec Ubc6p Ubc7p Hrd1p Hrd3p Der1p complex (PAS_chr1-1_0491_ERADM_sec_Ubc6p_Ubc7p_Hrd1p_Hrd3p_Der1p_complex)
   PAS_chr1-1_0491_OG_M1_misf_G4 → PAS_chr1-1_0491_OG_M1_misf_G5  (endoplasmic reticulum)

16317. PAS chr1-1 0491 OG M1 ERADM2 sec Ubc6p Ubc7p Doa10p complex (PAS_chr1-1_0491_ERADM2_sec_Ubc6p_Ubc7p_Doa10p_complex)
   PAS_chr1-1_0491_OG_M1_misf_G4 → PAS_chr1-1_0491_OG_M1_misf_G5  (endoplasmic reticulum)

16318. PAS chr1-1 0491 OG M1 cycle accumulation (PAS_chr1-1_0491_cycle_accumulation)
   PAS_chr1-1_0491_OG_M1_misf → PAS_chr1-1_0491_OG_M1_misf2  (endoplasmic reticulum)

16319. PAS chr1-1 0491 OG M1 cycle accumulation sec acc kar2p complex (PAS_chr1-1_0491_cycle_accumulation_sec_acc_Kar2p_complex)
   30 ATP + 30 H2O + PAS_chr1-1_0491_OG_M1_misf2 → 30 ADP + 30 Phosphate + 30 H+ + PAS_chr1-1_0491_OG_M1_misfolding_acc  (endoplasmic reticulum)

16320. PAS_chr1-1_0491_OG_M1_COPII_TransM_ERGL1B_sec_Sec12p_Sar1p_Sec23p_Sec24p_Bet1p_Bos1p_complex Pre budding complex forming for soluble proteins (PAS_chr1-1_0491_COPII_TransM_ERGL1B_sec_Sec12p_Sar1p_Sec23p_Sec24p_Bet1p_Bos1p_complex)
   H2O + GTP + PAS_chr1-1_0491_OG_M1 → Phosphate + H+ + GDP + PAS_chr1-1_0491_OG_M1_COP_coated  (endoplasmic reticulum)

16321. PAS_chr1-1_0491_OG_M1_COPII_TransM_ERGL1B_sec_Sec12p_Sar1p_Shl23p_Lst1p_Bet1p_Bos1p_complex Pre budding complex forming for soluble proteins (PAS_chr1-1_0491_COPII_TransM_ERGL1B_sec_Sec12p_Sar1p_Shl23p_Lst1p_Bet1p_Bos1p_complex)
   H2O + GTP + PAS_chr1-1_0491_OG_M1 → Phosphate + H+ + GDP + PAS_chr1-1_0491_OG_M1_COP_coated  (endoplasmic reticulum)

16322. PAS_chr1-3_0053 folding into c (PAS_chr1-3_0053_folding_c)
   PAS_chr1-3_0053_peptide → PAS_chr1-3_0053_folding  (cytoplasm)

16323. PAS_chr1-3_0053 Misfolding (PAS_chr1-3_0053_misfold_c)
   PAS_chr1-3_0053_folding → PAS_chr1-3_0053_misfolding  (cytoplasm)

16324. PAS_chr1-3_0053 Misfolding (PAS_chr1-3_0053_degradation_misfolding_c)
   PAS_chr1-3_0053_misfolding → PAS_chr1-3_0053_subunit  (cytoplasm)

16325. r_PAS_chr1-3_0053_subunit_degradation
   466 H2O + 466 ATP + PAS_chr1-3_0053_subunit → 466 H+ + 466 Phosphate + 11 L-Glutamine + 27 L-Glutamate + 466 ADP + 8 L-Methionine + 30 L-Serine + 23 L-Alanine + 23 L-Aspartate + 15 Glycine + 18 L-Asparagine + 26 L-Arginine + 7 L-Tryptophan + 16 L-Phenylalanine + 28 L-Lysine + 13 L-Tyrosine + 12 L-Threonine + 16 L-Cysteine + 36 L-Leucine + 9 L-Histidine + 19 L-Valine + 12 L-Proline + 11 L-Isoleucine  (cytoplasm)

16326. PAS_chr1-3_0057 folding into c (PAS_chr1-3_0057_folding_c)
   PAS_chr1-3_0057_peptide → PAS_chr1-3_0057_folding  (cytoplasm)

16327. PAS_chr1-3_0057 Misfolding (PAS_chr1-3_0057_misfold_c)
   PAS_chr1-3_0057_folding → PAS_chr1-3_0057_misfolding  (cytoplasm)

16328. PAS_chr1-3_0057 Misfolding (PAS_chr1-3_0057_degradation_misfolding_c)
   PAS_chr1-3_0057_misfolding → PAS_chr1-3_0057_subunit  (cytoplasm)

16329. r_PAS_chr1-3_0057_subunit_degradation
   375 H2O + 375 ATP + PAS_chr1-3_0057_subunit → 375 H+ + 375 Phosphate + 9 L-Glutamine + 17 L-Glutamate + 375 ADP + 2 L-Methionine + 26 L-Serine + 24 L-Alanine + 21 L-Aspartate + 23 Glycine + 12 L-Asparagine + 10 L-Arginine + 15 L-Tryptophan + 7 L-Phenylalanine + 20 L-Lysine + 6 L-Tyrosine + 11 L-Threonine + 5 L-Cysteine + 18 L-Leucine + 9 L-Histidine + 25 L-Valine + 10 L-Proline + 20 L-Isoleucine  (cytoplasm)

16330. PAS_chr1-3_0080_Post_translation_PSTA_sec_RAC_complex
   PAS_chr1-3_0080_peptide → PAS_chr1-3_0080_translocate_1  (cytoplasm)